# Cardiolipin Biosynthesis CL(18:1(9Z)/18:1(9Z)/16:0/16:1(9Z)) (SMP0214589)

Organism: Homo sapiens
Category: Metabolite Pathway / Metabolic

## Summary
Cardiolipin (CL) is an important component of the inner mitochondrial membrane where it constitutes about 20% of the total lipid composition. It is essential for the optimal function of numerous enzymes that are involved in mitochondrial energy metabolism (Wikipedia). Cardiolipin biosynthesis occurs mainly in the mitochondria, but there also exists an alternative synthesis route for CDP-diacylglycerol that takes place in the endoplasmic reticulum. This second route may supplement this pathway. All membrane-localized enzymes are coloured dark green in the image. First, dihydroxyacetone phosphate (or glycerone phosphate) from glycolysis is used by the cytosolic enzyme glycerol-3-phosphate dehydrogenase [NAD(+)] to synthesize sn-glycerol 3-phosphate. Second, the mitochondrial outer membrane enzyme glycerol-3-phosphate acyltransferase esterifies an acyl-group to the sn-1 position of sn-glycerol 3-phosphate to form 1-acyl-sn-glycerol 3-phosphate (lysophosphatidic acid or LPA). Third, the enzyme 1-acyl-sn-glycerol-3-phosphate acyltransferase converts LPA into phosphatidic acid (PA or 1,2-diacyl-sn-glycerol 3-phosphate) by esterifying an acyl-group to the sn-2 position of the glycerol backbone. PA is then transferred to the inner mitochondrial membrane to continue cardiolipin synthesis. Fourth, magnesium-dependent phosphatidate cytidylyltransferase catalyzes the conversion of PA into CDP-diacylglycerol. Fifth, CDP-diacylglycerol--glycerol-3-phosphate 3-phosphatidyltransferase synthesizes phosphatidylglycerophosphate (PGP). Sixth, phosphatidylglycerophosphatase and protein-tyrosine phosphatase dephosphorylates PGP to form phosphatidylglycerol (PG). Last, cardiolipin synthase catalyzes the synthesis of cardiolipin by transferring a phosphatidyl group from a second CDP-diacylglycerol to PG. It requires a divalent metal cation cofactor.

## Reactions among these elements
1. Dihydroxyacetone phosphate + NADH => Glycerol 3-phosphate + NAD; enzyme: Glycerol-3-phosphate dehydrogenase [NAD(+)], cytoplasmic (GPD1)
2. Oleoyl-CoA + Glycerol 3-phosphate => Coenzyme A + LysoPA(18:1(9Z)/0:0); enzyme: Glycerol-3-phosphate acyltransferase (GPAM), glycerol-3-phosphate acyltransferase
3. LysoPA(18:1(9Z)/0:0) + Oleoyl-CoA => PA(18:1(9Z)/18:1(9Z)) + Coenzyme A; enzyme: 1-Acyl-sn-glycerol-3-phosphate acyltransferase epsilon (AGPAT5)
4. Cytidine triphosphate + PA(18:1(9Z)/18:1(9Z)) => Pyrophosphate + CDP-DG(18:1(9Z)/18:1(9Z)); enzyme: Phosphatidate cytidylyltransferase 2 (CDS2)
5. CDP-DG(18:1(9Z)/18:1(9Z)) + Glycerol 3-phosphate => PGP(18:1(9Z)/18:1(9Z)) + Cytidine monophosphate; enzyme: CDP-diacylglycerol--glycerol-3-phosphate 3-phosphatidyltransferase, mitochondrial (PGS1)

## Proteins
Glycerol-3-phosphate dehydrogenase [NAD(+)], cytoplasmic (GPD1, P21695); 1-Acyl-sn-glycerol-3-phosphate acyltransferase epsilon (AGPAT5, Q9NUQ2); Phosphatidate cytidylyltransferase 2 (CDS2, O95674); CDP-diacylglycerol--glycerol-3-phosphate 3-phosphatidyltransferase, mitochondrial (PGS1, Q32NB8); Phosphatidylglycerophosphatase and protein-tyrosine phosphatase 1 (PTPMT1, Q8WUK0); Cardiolipin synthase (CRLS1, Q9UJA2); Glycerol-3-phosphate acyltransferase

## Genes in the diagram
GPAM

## Metabolites
CDP-DG(16:0/16:1(9Z)); CDP-DG(18:1(9Z)/18:1(9Z)); Coenzyme A; Cytidine monophosphate; Cytidine triphosphate; Dihydroxyacetone phosphate; Glycerol 3-phosphate; Hydrogen Ion; LysoPA(18:1(9Z)/0:0); NAD; NADH; Oleoyl-CoA; PA(18:1(9Z)/18:1(9Z)); PG(16:0/16:0); PGP(18:1(9Z)/18:1(9Z)); Phosphate; Pyrophosphate; Water

## References
PMID 16678169, PMID 21173190, PMID 22409430, PMID 18238778, PMID 16460752, PMID 24549054, PMID 7772607, PMID 14702039, PMID 17974005